SRR9206111.asm1 (Gibbons-Lab/2021_microbiome_course_data): 4 hydroxyphenylacetate catabolism
Organism: an organism or community that the file does not name
5 reactions and 1 gene.
The model file names no subsystems; reactions are grouped by the subsystem or pathway that their identifiers have in BiGG, VMH, KEGG or MetaCyc, so a group may be only a fragment of its pathway.

1. 4 hydroxyphenylacetate 3 monooxygenase nadh, EC 1.14.14.9
   4-Hydroxyphenylacetate + H+ + Nicotinamide adenine dinucleotide - reduced + O2 → 3-4-Dihydroxyphenylacetate + H2O + Nicotinamide adenine dinucleotide  (cytosol)
   MetaNetX MNXR95019

2. 3 4 dihydroxyphenylacetate 2 3 dioxygenase, EC 1.13.11.15
   3-4-Dihydroxyphenylacetate + O2 → 2-Hydroxy-5-carboxymethylmuconate-Semialdehyde + H+  (cytosol)
   Rhea 15633, 15634; KEGG R03303; MetaNetX MNXR94835

3. 4 carboxy 2 hydroxymuconate 6 semialdehyde dehydrogenase, EC 1.1.1.312, 1.2.1.60
   2-Hydroxy-5-carboxymethylmuconate-Semialdehyde + H2O + Nicotinamide adenine dinucleotide → 5-Carboxymethyl-2-hydroxymuconate + 2 H+ + Nicotinamide adenine dinucleotide - reduced  (cytosol)
   Rhea 15681, 15682; KEGG R04418; MetaNetX MNXR94997

4. 5 carboxymethyl 2 hydroxymuconate delta isomerase, EC 5.3.3.10
   5-Carboxymethyl-2-hydroxymuconate → 5-Carboxy-2-oxohept-3-enedioate  (cytosol)
   KEGG R04379; MetaNetX MNXR142618

5. 5 carboxy 2 oxohept 3 enedioate decarboxylation
   5-Carboxy-2-oxohept-3-enedioate + H+ → 2-Hydroxyhepta-2-4-dienedioate + CO2  (cytosol)
   Genes: k141_1088_42
   MetaNetX MNXR142617